Pentose and glucuronate interconversions in Corynebacterium glutamicum (strain ATCC 13032 / K051)
Subsystem of Path2Models BMID000000142410, a genome-scale metabolic model of Corynebacterium glutamicum (strain ATCC 13032 / K051). It holds 6 reactions and 7 genes.
The model assigns no subsystems; reactions are grouped by the KEGG pathway of their KEGG reaction, so a group may be only a fragment of its pathway. Arrows are two-way because the pipeline did not curate directions.

1. D-Ribulose-5-phosphate 3-epimerase, EC 5.1.3.1
   D-xylulose 5-phosphate(2-) <-> D-ribulose 5-phosphate(2-)  (intracellular)
   Genes: WA5_1536

2. ATP:D-xylulose 5-phosphotransferase, EC 2.7.1.17
   H(+) + D-xylulose 5-phosphate(2-) + ADP <-> ATP + D-Xylulose  (intracellular)
   Genes: WA5_0111

3. UTP:alpha-D-glucose-1-phosphate uridylyltransferase, EC 2.7.7.9
   H(+) + diphosphate(3-) + UDP-D-glucose(2-) <-> H(+) + UTP (3-) + alpha-D-glucose 1-phosphate(2-)  (intracellular)
   Genes: WA5_0356 or WA5_0846

4. UDP-glucose:NAD+ 6-oxidoreductase, EC 1.1.1.22
   H2O + UDP-D-glucose(2-) + 2 NAD(+) <-> 3 H(+) + 2 NADH(2-) + UDP-alpha-D-glucuronate(3-)  (intracellular)
   Genes: WA5_0351 or WA5_2750

5. D-glucuronate aldose-ketose-isomerase, EC 5.3.1.12
   D-glucopyranuronate <-> D-fructuronate  (intracellular)
   Genes: WA5_2398

6. D-Galacturonate aldose-ketose-isomerase, EC 5.3.1.12
   D-Tagaturonate <-> alpha-D-galacturonate  (intracellular)
   Genes: WA5_2398